Folate metabolism in Blautia torques ERR1022304
Subsystem of AGORA2 Blautia torques ERR1022304, a genome-scale metabolic model of Blautia torques ERR1022304, version 2.01. It holds 20 reactions and 16 genes.

1. 4-amino-4-deoxychorismate synthase (ADCS), EC 2.6.1.85
   chorismate + L-glutamine → 4-amino-4-deoxychorismate + L-glutamate  (cytosol)
   Genes: ERR1022304.contigs.RAST.CDS.508
   MetaNetX MNXR30623

2. dihydrofolate synthase (DHFS), EC 6.3.2.12
   ATP + Dihydropteroate + L-glutamate → ADP + 7,8-Dihydrofolate + H+ + phosphate  (cytosol)
   Genes: (ERR1022304.contigs.RAST.CDS.2017 or ERR1022304.contigs.RAST.CDS.1430) and (ERR1022304.contigs.RAST.CDS.2017 or ERR1022304.contigs.RAST.CDS.1430)
   MetaNetX MNXR32670

3. dihydrofolate reductase (DHFOR2), EC 1.5.1.3
   7,8-Dihydrofolate + NADP+ ⇌ Folate + NADPH  (cytosol)
   Genes: ERR1022304.contigs.RAST.CDS.1186 or ERR1022304.contigs.RAST.CDS.2130 or ERR1022304.contigs.RAST.CDS.414
   MetaNetX MNXR2269

4. Dihydrofolate Reductase (DHFR), EC 1.5.1.3
   7,8-Dihydrofolate + H+ + NADPH ⇌ NADP+ + 5,6,7,8-Tetrahydrofolate  (cytosol)
   Genes: ERR1022304.contigs.RAST.CDS.1186 or ERR1022304.contigs.RAST.CDS.2130 or ERR1022304.contigs.RAST.CDS.414
   Rhea 15012; KEGG R00939; MetaNetX MNXR97401

5. TetrahydrofolateL-glutamate gamma-ligase (ADP-forming) (FPGS_tm), EC 6.3.2.17
   ATP + L-glutamate + 5,6,7,8-Tetrahydrofolate → ADP + H+ + phosphate + Tetrahydrofolyl-[Glu](2)  (cytosol)
   Genes: (ERR1022304.contigs.RAST.CDS.2017 or ERR1022304.contigs.RAST.CDS.1430) and (ERR1022304.contigs.RAST.CDS.1430 or ERR1022304.contigs.RAST.CDS.2017)
   MetaNetX MNXR82872

6. Formate-Tetrahydrofolate Ligase (FTHFL), EC 6.3.2.17
   ATP + Formate + 5,6,7,8-Tetrahydrofolate → 10-Formyltetrahydrofolate + ADP + phosphate  (cytosol)
   Genes: ERR1022304.contigs.RAST.CDS.1965
   MetaNetX MNXR2319

7. Folylpolyglutamate Synthetase (10Fthf) (FPGS7), EC 6.3.2.17
   10-Formyltetrahydrofolate + ATP + 4 L-glutamate → 10-formyltetrahydrofolate-[Glu](5) + ADP + 3 H2O + H+ + phosphate  (cytosol)
   Genes: (ERR1022304.contigs.RAST.CDS.1430 or ERR1022304.contigs.RAST.CDS.2017) and (ERR1022304.contigs.RAST.CDS.2017 or ERR1022304.contigs.RAST.CDS.1430)
   MetaNetX MNXR81305

8. Methenyltetrahydrofolate Cyclohydrolase (MTHFC), EC 3.5.4.9
   H2O + 5,10-Methenyltetrahydrofolate ⇌ 10-Formyltetrahydrofolate + H+  (cytosol)
   Genes: ERR1022304.contigs.RAST.CDS.1965 or (ERR1022304.contigs.RAST.CDS.1964 and ERR1022304.contigs.RAST.CDS.1964)
   Rhea 23703; KEGG R01655; MetaNetX MNXR101748

9. alkaline phosphatase (Dihydroneopterin) (AKP1), EC 3.1.3.1
   7,8-dihydroneopterin 3-triphosphate(4-) + 3 H2O → Dihydroneopterin + 2 H+ + 3 phosphate  (cytosol)
   Genes: ERR1022304.contigs.RAST.CDS.2511 or ERR1022304.contigs.RAST.CDS.2015
   MetaNetX MNXR603

10. Meso-diaminopimelate D-dehydrogenase (DAPMDH), EC 1.4.1.16
   meso-2,6-Diaminoheptanedioate + H2O + NADP+ ⇌ H+ + L-2-Amino-6-oxopimelate + NADPH + Ammonium  (cytosol)
   Genes: ERR1022304.contigs.RAST.CDS.641
   MetaNetX MNXR93769

11. dihydropteroate synthase (DHPS), EC 2.5.1.15
   2-Amino-4-hydroxy-6-hydroxymethyl-7,8-dihydropteridine + 4-Aminobenzoate → Dihydropteroate + H2O  (cytosol)
   Genes: ERR1022304.contigs.RAST.CDS.2014
   MetaNetX MNXR1587

12. 5-Formethyltetrahydrofolate Cyclo-Ligase (FTHFCL), EC 6.3.3.2
   5-formyltetrahydrofolate(2-) + ATP → ADP + 5,10-Methenyltetrahydrofolate + phosphate  (cytosol)
   Genes: ERR1022304.contigs.RAST.CDS.355
   Rhea 10491; KEGG R02301; MetaNetX MNXR99668

13. Methylenetetrahydrofolate Dehydrogenase (NADP) (MTHFD), EC 1.5.1.5
   5,10-Methylenetetrahydrofolate + NADP+ ⇌ 5,10-Methenyltetrahydrofolate + NADPH  (cytosol)
   Genes: ERR1022304.contigs.RAST.CDS.1964 and ERR1022304.contigs.RAST.CDS.1964
   Rhea 22815; KEGG R01220; MetaNetX MNXR101749

14. 2-amino-4-hydroxy-6-hydroxymethyldihydropteridine diphosphokinase (HPPK), EC 2.7.6.3
   2-Amino-4-hydroxy-6-hydroxymethyl-7,8-dihydropteridine + ATP → 2-Amino-4-hydroxy-6-hydroxymethyl-7,8-dihydropteridine diphosphate + AMP + H+  (cytosol)
   Genes: ERR1022304.contigs.RAST.CDS.2013
   MetaNetX MNXR55638

15. dihydropteroate synthase (FOLD3), EC 2.5.1.15
   2-Amino-4-hydroxy-6-hydroxymethyl-7,8-dihydropteridine diphosphate + 4-Aminobenzoate → Dihydropteroate + Diphosphate  (cytosol)
   Genes: ERR1022304.contigs.RAST.CDS.2014
   MetaNetX MNXR69004

16. methylenetetrahydrofolate reductase NADPH2 (METFR), EC 1.5.1.20
   5-Methyltetrahydrofolate + NADP+ ⇌ 2 H+ + 5,10-Methylenetetrahydrofolate + NADPH  (cytosol)
   Genes: ERR1022304.contigs.RAST.CDS.191
   MetaNetX MNXR3645

17. GTP 7, 8-8, 9-Dihydrolase (r0120), EC 3.5.4.16
   GTP + H2O → Formamidopyrimidine nucleoside triphosphate  (cytosol)
   Genes: ERR1022304.contigs.RAST.CDS.2016
   MetaNetX MNXR2834

18. Formamidopyrimidine Nucleoside Triphosphate 7, 8-8, 9-Dihydrolase (r0775), EC 3.5.4.16
   Formamidopyrimidine nucleoside triphosphate + H2O → 2,5-Diaminopyrimidine nucleoside triphosphate + Formate + H+  (cytosol)
   Genes: ERR1022304.contigs.RAST.CDS.2016
   MetaNetX MNXR85297

19. GTP 7, 8-8, 9-Dihydrolase (r0777), EC 3.5.4.16
   2,5-Diaminopyrimidine nucleoside triphosphate → 2,5-Diamino-6-(5-triphosphoryl-3,4-trihydroxy-2-oxopentyl)- amino-4-oxopyrimidine  (cytosol)
   Genes: ERR1022304.contigs.RAST.CDS.2016
   MetaNetX MNXR74388

20. 2-Amino-4-Hydroxy-6- (Erythro-1, 2, 3-Trihydroxypropyl) Dihydropteridine Triphosphate 7, 8-8, 9-Dihydrolase (r0708), EC 3.5.4.16
   7,8-dihydroneopterin 3-triphosphate(4-) + H2O → 2,5-Diamino-6-(5-triphosphoryl-3,4-trihydroxy-2-oxopentyl)- amino-4-oxopyrimidine  (cytosol)
   Genes: ERR1022304.contigs.RAST.CDS.2016
   MetaNetX MNXR74304